strep_therm (SystemsBioinformatics/dynamic-community-fba): Exchange and demand reactions
Organism: an organism or community that the file does not name
80 reactions.

Boundary reactions, extracellular, closed by default: Acetate; Dihydroxyacetone; average milk derived peptide; O2; Hydrogen peroxide; D-Alanine; phenylpyruvate; Ammoniu; Sucrose.

Boundary reactions, extracellular, enters the system: L Alanine; L Glutamine; L Glutamate; Glycine; Lactose; L Leucine.

Boundary reactions, extracellular, both ways: L Arginine; L Aspartate; CO2; L Cysteine; H; H2O; L Histidine; L Isoleucine; L Lysine; L Methionine; Nicotinate; L Phenylalanine; Phosphate; R Pantothenate; L Proline; Pyridoxamine; Riboflavin; L Serine; Thiamin; L Threonine; L Tryptophan; L Tyrosine; Urea; L Valine; Pyridoxal; Pyridoxine; Biotin; Cob(I)alamin; Fe2+; Fe3; Guanine; Calcium; Cadmium; Zinc; Co2+; Cu2+; nickel; magnesium; Mn2; Sodiu; Chloride; L-Homoserine; Uracil; asparagine.

Boundary reactions, extracellular, leaves the system: peptides frocasein; Citrate; Diacetyl; Ethanol; Folate; Formate; D Galactose; Glycolaldehyde; D Glucose; Glycerol; L Lactate; Oxalate; Succinate; Hypoxanthine; D-Serine; Fumarate; acetaldehyde; pyruvate; acetoin; ornithine; casein peptide composition from Lauer.